Pentose phosphate pathway in Thauera humireducens
Subsystem of KBase model GCF_001051995.2, a genome-scale metabolic model of Thauera humireducens. It holds 6 reactions and 9 genes.
The model file names no subsystems; reactions are grouped by the subsystem or pathway that their identifiers have in BiGG, VMH, KEGG or MetaCyc, so a group may be only a fragment of its pathway.

1. 6-Phospho-D-glucono-1,5-lactone lactonohydrolase, EC 3.1.1.31
   H2O + 6-phospho-D-glucono-1-5-lactone -> H+ + 6-Phospho-D-gluconate  (cytosol)
   Genes: AC731_RS14360
   KEGG R02035

2. sedoheptulose-7-phosphate:D-glyceraldehyde-3-phosphate glyceronetransferase, EC 2.2.1.2
   Glyceraldehyde3-phosphate + Sedoheptulose7-phosphate <-> D-fructose-6-phosphate + D-Erythrose4-phosphate  (cytosol)
   Genes: AC731_RS07700
   KEGG R08575

3. Sedoheptulose-7-phosphate:D-glyceraldehyde-3-phosphate glycolaldehyde transferase, EC 2.2.1.1
   Glyceraldehyde3-phosphate + Sedoheptulose7-phosphate <-> ribose-5-phosphate + D-Xylulose5-phosphate  (cytosol)
   Genes: AC731_RS10075 and AC731_RS10000
   KEGG R01641

4. D-ribose-5-phosphate aldose-ketose-isomerase, EC 5.3.1.6
   ribose-5-phosphate <-> D-Ribulose5-phosphate  (cytosol)
   Genes: AC731_RS09955
   KEGG R01056

5. D-Ribulose-5-phosphate 3-epimerase, EC 5.1.3.1
   D-Ribulose5-phosphate <-> D-Xylulose5-phosphate  (cytosol)
   Genes: AC731_RS18175
   KEGG R01529

6. ATP:D-ribose-5-phosphate diphosphotransferase, EC 2.7.6.1
   ATP + ribose-5-phosphate <-> AMP + H+ + PRPP  (cytosol)
   Genes: AC731_RS12215 and AC731_RS15980 and AC731_RS12345
   KEGG R01049

Genes: AC731_RS09955, AC731_RS18175, AC731_RS14360, AC731_RS07700, AC731_RS12215, AC731_RS15980, AC731_RS12345, AC731_RS10075, AC731_RS10000